One subsystem of AGORA2 Ruminococcaceae nov ERR1022445, a genome-scale metabolic model of Ruminococcaceae nov ERR1022445, version 2.01: 11 reactions and 7 genes.

1. 1-deoxy-D-xylulose 5-phosphate synthase, EC 4.1.3.37
   Glyceraldehyde 3-phosphate + H+ + Pyruvate → CO2 + 1-deoxy-D-xylulose 5-phosphate  (cytosol)
   Genes: ERR1022445.contigs.RAST.CDS.3923

2. 1-deoxy-D-xylulose reductoisomerase, reversible, EC 1.1.1.267
   1-deoxy-D-xylulose 5-phosphate + H+ + NADPH ⇌ 2-C-methyl-D-erythritol 4-phosphate + NADP+  (cytosol)
   Genes: ERR1022445.contigs.RAST.CDS.3944

3. 2-C-methyl-D-erythritol 4-phosphate cytidylyltransferase, EC 2.7.7.60
   2-C-methyl-D-erythritol 4-phosphate + CTP + H+ → 4-(cytidine 5-diphospho)-2-C-methyl-D-erythritol + Diphosphate  (cytosol)
   Genes: ERR1022445.contigs.RAST.CDS.4306

4. 4-(cytidine 5-diphospho)-2-C-methyl-D-erythritol kinase, EC 2.7.1.148
   4-(cytidine 5-diphospho)-2-C-methyl-D-erythritol + ATP → 2-phospho-4-(cytidine 5-diphospho)-2-C-methyl-D-erythritol + ADP + H+  (cytosol)
   Genes: ERR1022445.contigs.RAST.CDS.1989

5. 2-C-methyl-D-erythritol 2,4-cyclodiphosphate synthase, EC 4.6.1.12
   2-phospho-4-(cytidine 5-diphospho)-2-C-methyl-D-erythritol → 2-C-methyl-D-erythritol 2,4-cyclodiphosphate + CMP  (cytosol)
   Genes: ERR1022445.contigs.RAST.CDS.4305

6. 2C-methyl-D-erythritol 2,4 cyclodiphosphate dehydratase, EC 1.17.7.1
   2-C-methyl-D-erythritol 2,4-cyclodiphosphate + NADH → 1-hydroxy-2-methyl-2-(E)-butenyl 4-diphosphate + H2O + NAD+  (cytosol)
   Genes: ERR1022445.contigs.RAST.CDS.3946

7. 1-hydroxy-2-methyl-2-(E)-butenyl 4-diphosphate reductase (dmpp), EC 1.17.1.2
   1-hydroxy-2-methyl-2-(E)-butenyl 4-diphosphate + H+ + NADH → Dimethylallyl diphosphate + H2O + NAD+  (cytosol)

8. geranylgeranyltranstransferase, EC 2.5.1.81
   2-trans,6-trans,10-trans-geranylgeranyl diphosphate(3-) + Isopentenyl diphosphate → all-trans-Pentaprenyl diphosphate + Diphosphate  (cytosol)
   Genes: ERR1022445.contigs.RAST.CDS.2104

9. trans-pentaprenyltranstransferase, EC 2.5.1.90
   Isopentenyl diphosphate + all-trans-Pentaprenyl diphosphate → all-trans-Hexaprenyl diphosphate + Diphosphate  (cytosol)
   Genes: ERR1022445.contigs.RAST.CDS.2104

10. trans-hexaprenyltranstransferase, EC 2.5.1.30
   all-trans-Hexaprenyl diphosphate + Isopentenyl diphosphate → all-trans-Heptaprenyl diphosphate + Diphosphate  (cytosol)
   Genes: unknown gene and ERR1022445.contigs.RAST.CDS.2104

11. all-trans-Heptaprenyltransferase, EC 2.5.1.90
   all-trans-Heptaprenyl diphosphate + Isopentenyl diphosphate → all-trans-Octaprenyl diphosphate + Diphosphate  (cytosol)

Subsystem: Terpenoid backbone biosynthesis